A KEGG organism pathway
Organism: Campylobacter lari RM16701 (Prokaryotes > Bacteria > Campylobacterota > Campylobacter)
Genes are placed on KEGG's reference pathway by orthology. The organism may not use every step.

Reactions
- L-Tyrosine => L-Tyrosyl-tRNA(Tyr). ATP + L-Tyrosine + tRNA(Tyr) <=> AMP + Diphosphate + L-Tyrosyl-tRNA(Tyr) (R02918, EC 6.1.1.1). Catalysed by tyrosyl-tRNA synthetase: tyrS (UPTC16701_0618).
- L-Alanine => L-Alanyl-tRNA. ATP + L-Alanine + tRNA(Ala) <=> AMP + Diphosphate + L-Alanyl-tRNA (R03038, EC 6.1.1.7). Catalysed by alanyl-tRNA synthetase: alaS (UPTC16701_1042).
- L-Arginine => L-Arginyl-tRNA(Arg). ATP + L-Arginine + tRNA(Arg) <=> AMP + Diphosphate + L-Arginyl-tRNA(Arg) (R03646, EC 6.1.1.19). Catalysed by arginyl-tRNA synthetase: argS (UPTC16701_1059).
- L-Asparaginyl-tRNA(Asn) => L-Aspartyl-tRNA(Asn). L-Asparaginyl-tRNA(Asn) + L-Glutamate + Orthophosphate + ADP <=> L-Aspartyl-tRNA(Asn) + L-Glutamine + ATP + H2O (R04212, EC 6.3.5.6). Catalysed by aspartyl-tRNA(Asn)/glutamyl-tRNA(Gln) amidotransferase subunit A: gatA (UPTC16701_1135); aspartyl-tRNA(Asn)/glutamyl-tRNA(Gln) amidotransferase subunit B: gatB (UPTC16701_1186); aspartyl-tRNA(Asn)/glutamyl-tRNA(Gln) amidotransferase subunit C: gatC (UPTC16701_0483).
- L-Cysteine => L-Cysteinyl-tRNA(Cys). ATP + L-Cysteine + tRNA(Cys) <=> AMP + Diphosphate + L-Cysteinyl-tRNA(Cys) (R03650, EC 6.1.1.16). Catalysed by cysteinyl-tRNA synthetase: cysS (UPTC16701_0632).
- L-Glutamate => L-Glutamyl-tRNA(Gln). ATP + L-Glutamate + tRNA(Gln) <=> AMP + Diphosphate + L-Glutamyl-tRNA(Gln) (R03651, EC 6.1.1.24). Catalysed by nondiscriminating glutamyl-tRNA synthetase: gltX1 (UPTC16701_0731).
- Glutaminyl-tRNA => L-Glutamyl-tRNA(Gln). Glutaminyl-tRNA + L-Glutamate + Orthophosphate + ADP <=> L-Glutamyl-tRNA(Gln) + L-Glutamine + ATP + H2O (R03905, EC 6.3.5.7). Catalysed by aspartyl-tRNA(Asn)/glutamyl-tRNA(Gln) amidotransferase subunit A: gatA; aspartyl-tRNA(Asn)/glutamyl-tRNA(Gln) amidotransferase subunit B: gatB; aspartyl-tRNA(Asn)/glutamyl-tRNA(Gln) amidotransferase subunit C: gatC.
- Glycine => Glycyl-tRNA(Gly). ATP + Glycine + tRNA(Gly) <=> AMP + Diphosphate + Glycyl-tRNA(Gly) (R03654, EC 6.1.1.14). Catalysed by glycyl-tRNA synthetase alpha chain: glyQ (UPTC16701_0970); glycyl-tRNA synthetase beta chain: glyS (UPTC16701_0601).
- L-Histidine => L-Histidyl-tRNA(His). ATP + L-Histidine + tRNA(His) <=> AMP + Diphosphate + L-Histidyl-tRNA(His) (R03655, EC 6.1.1.21). Catalysed by histidyl-tRNA synthetase: hisS (UPTC16701_0759).
- L-Isoleucine => L-Isoleucyl-tRNA(Ile). ATP + L-Isoleucine + tRNA(Ile) <=> AMP + Diphosphate + L-Isoleucyl-tRNA(Ile) (R03656, EC 6.1.1.5). Catalysed by isoleucyl-tRNA synthetase: ileS (UPTC16701_1136).
- L-Leucine => L-Leucyl-tRNA. ATP + L-Leucine + tRNA(Leu) <=> AMP + Diphosphate + L-Leucyl-tRNA (R03657, EC 6.1.1.4). Catalysed by leucyl-tRNA synthetase: leuS (UPTC16701_1014).
- L-Lysine => L-Lysyl-tRNA. ATP + L-Lysine + tRNA(Lys) <=> AMP + Diphosphate + L-Lysyl-tRNA (R03658, EC 6.1.1.6). Catalysed by lysyl-tRNA synthetase, class II: lysS (UPTC16701_0486).
- L-Methionine => L-Methionyl-tRNA. ATP + L-Methionine + tRNA(Met) <=> AMP + Diphosphate + L-Methionyl-tRNA (R03659, EC 6.1.1.10). Catalysed by methionyl-tRNA synthetase: metS (UPTC16701_0737).
- L-Methionyl-tRNA + 10-Formyltetrahydrofolate <=> Tetrahydrofolate + N-Formylmethionyl-tRNA (R03940, EC 2.1.2.9). Catalysed by methionyl-tRNA formyltransferase: fmt (UPTC16701_0192).
- L-Phenylalanine => L-Phenylalanyl-tRNA(Phe). ATP + L-Phenylalanine + tRNA(Phe) <=> AMP + Diphosphate + L-Phenylalanyl-tRNA(Phe) (R03660, EC 6.1.1.20). Catalysed by phenylalanyl-tRNA synthetase alpha chain: pheS (UPTC16701_1173); phenylalanyl-tRNA synthetase beta chain: pheT (UPTC16701_1172).
- L-Proline => L-Prolyl-tRNA(Pro). ATP + L-Proline + tRNA(Pro) <=> AMP + Diphosphate + L-Prolyl-tRNA(Pro) (R03661, EC 6.1.1.15). Catalysed by prolyl-tRNA synthetase: proS (UPTC16701_0783).
- L-Serine => L-Seryl-tRNA(Ser). ATP + L-Serine + tRNA(Ser) <=> AMP + Diphosphate + L-Seryl-tRNA(Ser) (R03662, EC 6.1.1.11). Catalysed by seryl-tRNA synthetase: serS (UPTC16701_0530).
- L-Threonine => L-Threonyl-tRNA(Thr). ATP + L-Threonine + tRNA(Thr) <=> AMP + Diphosphate + L-Threonyl-tRNA(Thr) (R03663, EC 6.1.1.3). Catalysed by threonyl-tRNA synthetase: thrS (UPTC16701_0031).
- L-Tryptophan => L-Tryptophanyl-tRNA(Trp). ATP + L-Tryptophan + tRNA(Trp) <=> AMP + Diphosphate + L-Tryptophanyl-tRNA(Trp) (R03664, EC 6.1.1.2). Catalysed by tryptophanyl-tRNA synthetase: trpS (UPTC16701_0531).
- L-Valine => L-Valyl-tRNA(Val). ATP + L-Valine + tRNA(Val) <=> AMP + Diphosphate + L-Valyl-tRNA(Val) (R03665, EC 6.1.1.9). Catalysed by valyl-tRNA synthetase: valS (UPTC16701_0647).
- L-Aspartate => L-Aspartyl-tRNA(Asp). tRNA(Asp) + L-Aspartate + ATP <=> L-Aspartyl-tRNA(Asp) + Diphosphate + AMP (R05577, EC 6.1.1.12). Catalysed by aspartyl-tRNA synthetase: aspS (UPTC16701_0651).
- L-Glutamate => L-Glutamyl-tRNA(Glu). tRNA(Glu) + L-Glutamate + ATP <=> L-Glutamyl-tRNA(Glu) + Diphosphate + AMP (R05578, EC 6.1.1.17, 6.1.1.24). Catalysed by glutamyl-tRNA synthetase: gltX2 (UPTC16701_1276); nondiscriminating glutamyl-tRNA synthetase: gltX1.
- L-Serine => L-Seryl-tRNA(Sec). ATP + L-Serine + tRNA(Sec) <=> AMP + Diphosphate + L-Seryl-tRNA(Sec) (R08218, EC 6.1.1.11). Catalysed by seryl-tRNA synthetase: serS.
- L-Seryl-tRNA(Sec) => L-Selenocysteinyl-tRNA(Sec). L-Seryl-tRNA(Sec) + Selenophosphoric acid <=> L-Selenocysteinyl-tRNA(Sec) + Orthophosphate (R08219, EC 2.9.1.1). Catalysed by L-seryl-tRNA(Ser) seleniumtransferase: selA (UPTC16701_1269).

Other genes on the map
- UPTC16701_0066: tRNA-Ala [K14218]
- UPTC16701_0458: tRNA-Ala [K14218]
- UPTC16701_0514: tRNA-Ala [K14218]
- UPTC16701_1430: tRNA-Ala [K14218]
- UPTC16701_0586: tRNA-Arg [K14219]
- UPTC16701_0596: tRNA-Arg [K14219]
- UPTC16701_1434: tRNA-Arg [K14219]
- UPTC16701_1435: tRNA-Arg [K14219]
- UPTC16701_0528: tRNA-Asn [K14220]
- UPTC16701_0510: tRNA-Asp [K14221]
- UPTC16701_1511: tRNA-Cys [K14222]
- UPTC16701_0605: tRNA-Gln [K14223]
- UPTC16701_0056: tRNA-Glu [K14224]
- UPTC16701_0512: tRNA-Glu [K14224]
- UPTC16701_1457: tRNA-Glu [K14224]
- UPTC16701_0435: tRNA-Gly [K14225]
- UPTC16701_0754: tRNA-Gly [K14225]
- UPTC16701_1513: tRNA-Gly [K14225]
- UPTC16701_1436: tRNA-His [K14226]
- UPTC16701_0459: tRNA-Ile [K14227]
- UPTC16701_0515: tRNA-Ile [K14227]
- UPTC16701_1429: tRNA-Ile [K14227]
- UPTC16701_0831: tRNA-Leu [K14228]
- UPTC16701_1181: tRNA-Leu [K14228]
- UPTC16701_1433: tRNA-Leu [K14228]
- UPTC16701_1512: tRNA-Leu [K14228]
- UPTC16701_0508: tRNA-Lys [K14229]
- UPTC16701_0511: tRNA-Lys [K14229]
- UPTC16701_0145: tRNA-Met [K14230]
- UPTC16701_0606: tRNA-Met [K14230]
- UPTC16701_0607: tRNA-Met [K14230]
- UPTC16701_0296: tRNA-Phe [K14231]
- UPTC16701_1437: tRNA-Pro [K14232]
- UPTC16701_0143: tRNA-Ser [K14233]
- UPTC16701_1248: tRNA-Ser [K14233]
- UPTC16701_1510: tRNA-Ser [K14233]
- UPTC16701_0433: tRNA-Thr [K14234]
- UPTC16701_0436: tRNA-Thr [K14234]
- UPTC16701_0439: tRNA-Trp [K14235]
- UPTC16701_0434: tRNA-Tyr [K14236]
- UPTC16701_0509: tRNA-Val [K14237]
- UPTC16701_1537: tRNA-Val [K14237]
- selC (UPTC16701_0362): tRNA-Sec [K14238]

This pathway is Aminoacyl-tRNA biosynthesis - Campylobacter lari RM16701.
KEGG pathway clr00970
Class: Genetic Information Processing > Translation
